One subsystem of iBM3063 (saranicolesousa/S4WC), a genome-scale metabolic model of Homo sapiens: 5 reactions and 4 genes.
The model file names no subsystems; reactions are grouped by the subsystem or pathway that their identifiers have in BiGG, VMH, KEGG or MetaCyc, so a group may be only a fragment of its pathway.

- diphosphate + H2O => H+ + 2 phosphate in the cytosol. inorganic diphosphatase (EC 3.6.1.1), encoded by IKBKG. PMID 8224193. KEGG R00004; MetaNetX MNXR100808. Added from model Yeast8.4.2, from metaDraft
- isocitrate => glyoxylate + succinate in the cytosol. isocitrate lyase (EC 4.1.3.1, 4.1.3.30), encoded by DDB2. KEGG R00479; MetaNetX MNXR100789. Added from model Yeast8.4.2, from metaDraft
- acetyl-CoA + glyoxylate + H2O => (S)-malate + CoA + H+ in the cytosol. malate synthase (EC 2.3.3.9), encoded by CYLD. KEGG R00472; MetaNetX MNXR101347. Added from model Yeast8.4.2, from metaDraft
- acetyl-CoA + glyoxylate + H2O => (S)-malate + CoA + H+ in the peroxisome. malate synthase (EC 2.3.3.9), encoded by CYLD. PMID 11846793. KEGG R00472; MetaNetX MNXR101347. Added from model Yeast8.4.2, from metaDraft
- ATP + oxaloacetate => ADP + CO2 + phosphoenolpyruvate in the cytosol. phosphoenolpyruvate carboxykinase (EC 4.1.1.49), encoded by DHCR24. KEGG R00341; MetaNetX MNXR103099. Added from model Yeast8.4.2, from metaDraft

Subsystem: Anaplerotic Reactions